ModelinRefCondition_hpyr (SystemsBioinformatics/cbmpy): Inorganic Ion Transport and Metabolism
Organism: an organism or community that the file does not name
11 reactions.
The model file names no subsystems; reactions are grouped by the subsystem or pathway that their identifiers have in BiGG, VMH, KEGG or MetaCyc, so a group may be only a fragment of its pathway.

1. iron (II) transport via ABC system (periplasm) (FE2abcpp)
   ATP [cytosol] + H2O [cytosol] + Fe2+ [periplasm] → ADP [cytosol] + H+ [cytosol] + Phosphate [cytosol] + Fe2+ [cytosol]

2. Cobalt (Co+2) ABC transporter (periplasm) (COBALT2abcpp)
   ATP [cytosol] + H2O [cytosol] + Co2+ [cytosol] → ADP [cytosol] + H+ [cytosol] + Phosphate [cytosol] + Co2+ [periplasm]

3. sulfate transport via ABC system (periplasm) (SULabcpp), EC 3.6.3.25
   ATP [cytosol] + H2O [cytosol] + Sulfate [periplasm] → ADP [cytosol] + H+ [cytosol] + Phosphate [cytosol] + Sulfate [cytosol]

4. sodium transport out via proton antiport (cytoplasm to periplasm) (NAt3pp)
   H+ [periplasm] + Sodium [cytosol] ⇌ H+ [cytosol] + Sodium [periplasm]

5. phosphate transport via ABC system (uptake, periplasm) (PIuabcpp), EC 3.6.3.27
   ATP [cytosol] + H2O [cytosol] + Phosphate [periplasm] → ADP [cytosol] + H+ [cytosol] + 2 Phosphate [cytosol]

6. ammonia ireversible transport (periplasm) (NH4tpp)
   H+ [periplasm] + Ammonium [periplasm] → H+ [cytosol] + Ammonium [cytosol]

7. calcium (Ca+2) transport out via proton antiport (periplasm) (CA2t3pp)
   H+ [periplasm] + Calcium [cytosol] → H+ [cytosol] + Calcium [periplasm]

8. magnesium (+2) transport in via P-type Atpase (MG2tpp)
   ATP [cytosol] + H2O [cytosol] + magnesium [periplasm] → ADP [cytosol] + H+ [cytosol] + Phosphate [cytosol] + magnesium [cytosol]

9. molybdate transport via ABC system (periplasm) (MOBDabcpp), EC 3.6.3.29
   ATP [cytosol] + H2O [cytosol] + Molybdate [periplasm] → ADP [cytosol] + H+ [cytosol] + Phosphate [cytosol] + Molybdate [cytosol]

10. Zinc (Zn+2) ABC transporter (periplasm) (ZN2abcpp), EC 3.6.3.5
   ATP [cytosol] + H2O [cytosol] + Zinc [cytosol] → ADP [cytosol] + H+ [cytosol] + Phosphate [cytosol] + Zinc [periplasm]

11. zinc (Zn+2) transport via ABC system (periplasm) (ZNabcpp), EC 3.6.3.5
   ATP [cytosol] + H2O [cytosol] + Zinc [periplasm] → ADP [cytosol] + H+ [cytosol] + Phosphate [cytosol] + Zinc [cytosol]